UMP biosynthesis II in an organism or community that the file does not name
Subsystem of SRR22360832_bin.28 (ParkinsonLab/Chicken_microbiome), a genome-scale metabolic model of an organism or community that the file does not name. It holds 6 reactions and 3 genes.

1. L-Glutamine amidohydrolase (rxn00189_c0), EC 6.3.5.4
   H2O + L-Glutamine → NH3 + L-Glutamate  (cytosol)
   Genes: k141_222363_985_2373

2. hydrogen-carbonate:L-glutamine amido-ligase (ADP-forming, carbamate-phosphorylating) (rxn00414_c0), EC 6.3.5.5, 2.7.2.9
   H2O + 2 ATP + L-Glutamine + H2CO3 → 2 H+ + 2 ADP + Phosphate + L-Glutamate + Carbamoylphosphate  (cytosol)

3. Orotidine-5'-phosphate:diphosphate phospho-alpha-D-ribosyl-transferase (rxn01362_c0), EC 2.4.2.10
   PRPP + Orotate → H+ + PPi + Orotidylic acid  (cytosol)
   Genes: k141_20495_2317_2889

4. (S)-Dihydroorotate amidohydrolase (rxn01465_c0), EC 3.5.2.3
   H2O + S-Dihydroorotate ⇌ H+ + N-Carbamoyl-L-aspartate  (cytosol)
   Genes: k141_19772_7577_8788

5. rxn07456 (rxn07456_c0), EC 6.3.5.5, 2.7.2.9
   2 ATP + NH3 + H2CO3 → 2 H+ + 2 ADP + Phosphate + Carbamoylphosphate  (cytosol)

6. 5-fluorouridine monophosphate:diphosphate phospho-alpha-D-ribosyl-transferase (rxn11759_c0), EC 2.4.2.10
   PRPP + 5-FU → PPi + 5-Fluorouridine monophosphate  (cytosol)
   Genes: k141_20495_2317_2889